Lysine metabolism in Streptococcus pneumoniae GA19077
Subsystem of AGORA2 Streptococcus pneumoniae GA19077, a genome-scale metabolic model of Streptococcus pneumoniae GA19077, version 2.01. It holds 8 reactions and 7 genes.

1. 4-hydroxy-tetrahydrodipicolinate synthase (4HTHDS)
   L-Aspartate 4-semialdehyde + Pyruvate ⇌ 4-hydroxy-tetrahydrodipicolinate + H2O + H+  (cytosol)
   Genes: 760797.3.1197.peg or 760797.3.1962.peg

2. 4-hydroxy-tetrahydrodipicolinate reductase (4HTHDR)
   4-hydroxy-tetrahydrodipicolinate + H+ + NADH ⇌ H2O + NAD+ + 2,3,4,5-Tetrahydrodipicolinate  (cytosol)
   Genes: 760797.3.1625.peg

3. L,L-diaminopimelate aminotransferase (irreversible) (26DAPLLATi)
   L-glutamate + H2O + H+ + 2,3,4,5-Tetrahydrodipicolinate → LL-2,6-Diaminoheptanedioate + 2-Oxoglutarate  (cytosol)
   Genes: 760797.3.2272.peg

4. Acetyl-L,L-diaminopimelate aminotransferase (ACEDIPIT), EC 2.6.1.-
   2-Oxoglutarate + N6-Acetyl-LL-2,6-diaminoheptanedioate ⇌ N Acetyl L 2 amino 6 oxopimelate + L-glutamate  (cytosol)
   Genes: 760797.3.2271.peg
   MetaNetX MNXR36038

5. 2,3,4,5-Tetrahydrodipicolinate conversion to L-2-Amino-6-oxopimelate (spontaneous) (L2A6OD2s)
   H2O + H+ + 2,3,4,5-Tetrahydrodipicolinate → L-2-Amino-6-oxopimelate  (cytosol)

6. N-acetyl-L,L-diaminopimelate deacetylase irreversible (DAPDAi)
   H2O + N6-Acetyl-LL-2,6-diaminoheptanedioate → LL-2,6-Diaminoheptanedioate + Acetate  (cytosol)
   Genes: SPAR56_RS14460

7. diaminopimelate decarboxylase (DAPDC), EC 4.1.1.20
   meso-2,6-Diaminoheptanedioate + H+ → CO2 + L-lysine  (cytosol)
   MetaNetX MNXR1430

8. lysine decarboxylase (LYSDC), EC 4.1.1.18
   H+ + L-lysine → 1,5-Diaminopentane + CO2  (cytosol)
   Genes: SPAR56_RS08580
   MetaNetX MNXR3346